One subsystem of Model Exported from COBRA Toolbox (hongzhonglu/yeast_GEM_multi_omics_analysis), a genome-scale metabolic model of Saccharomyces cerevisiae S288C: 8 reactions and 5 genes.

1. 5,10-methylenetetrahydrofolate reductase (NADPH)
   5,10-methylenetetrahydrofolate + H+ + NADPH => 5-methyltetrahydrofolate + NADP(+)  (cytoplasm)
   Genes: MET13 or MET12
   Note: model.S(601,63) curated (PR #222)

2. methylenetetrahydrofolate dehydrogenase (NADP)
   5,10-methylenetetrahydrofolate + NADP(+) <=> 5,10-methenyl-THF + NADPH  (cytoplasm)
   Genes: ADE3

3. methenyltetrahydrofolate cyclohydrolase
   5,10-methenyl-THF + H2O <=> 10-formyl-THF + H+  (cytoplasm)
   Genes: ADE3

4. formate-tetrahydrofolate ligase
   ATP + formate + THF <=> 10-formyl-THF + ADP + phosphate  (cytoplasm)
   Genes: ADE3

5. formate-tetrahydrofolate ligase
   ATP + formate + THF <=> 10-formyl-THF + ADP + phosphate  (cytoplasm)
   Genes: MIS1

6. methenyltetrahydrifikate cyclohydrolase
   5,10-methenyl-THF + H2O <=> 10-formyl-THF + H+  (cytoplasm)
   Genes: MIS1

7. methylenetetrahydrofolate dehydrogenase (NAD)
   5,10-methylenetetrahydrofolate + NAD => 5,10-methenyl-THF + NADH  (cytoplasm)
   Genes: MTD1

8. methylenetetrahydrofolate dehydrogenase (NADP)
   5,10-methylenetetrahydrofolate + NADP(+) <=> 5,10-methenyl-THF + NADPH  (cytoplasm)
   Genes: MIS1

Genes: MET13, MET12, ADE3, MIS1, MTD1

Subsystem: One carbon pool by folate